One subsystem of Path2Models BMID000000140885, a genome-scale metabolic model of Vibrio cholerae serotype O1 (strain ATCC 39315 / El Tor Inaba N16961): 19 reactions and 16 genes.
The model assigns no subsystems; reactions are grouped by the KEGG pathway of their KEGG reaction, so a group may be only a fragment of its pathway. Arrows are two-way because the pipeline did not curate directions.

- sedoheptulose 7-phosphate(2-) ⇌ D-glycero-beta-D-manno-heptose 7-phosphate in the intracellular. D-glycero-beta-D-manno-heptose-7-phosphate aldose-ketose-isomerase (EC 5.3.1.28), encoded by VC2230.
- D-glycero-beta-D-manno-heptose 1,7-bisphosphate + H2O ⇌ D-glycero-beta-D-manno-heptose 1-phosphate + phosphate in the intracellular. D-glycero-beta-D-manno-heptose 1,7-bisphosphate 7-phosphohydrolase (EC 3.1.3.82), encoded by VC0908.
- holo-[acyl-carrier protein] + Kdo2-lipid A(6-) ⇌ (KDO)2-(lauroyl)-lipid IVA + myristoyl-[acyl-carrier protein] in the intracellular. R05075 (EC 2.3.1.-), encoded by VC0212.
- (KDO)2-(lauroyl)-lipid IVA + holo-[acyl-carrier protein] ⇌ a dodecanoyl-[acp] + (KDO)2-lipid IVA in the intracellular. R05146 (EC 2.3.1.-), encoded by VC0213.
- H(+) + CMP + (KDO)2-lipid IVA ⇌ (KDO)-lipid IVA + CMP-3-deoxy-D-manno-octulosonate in the intracellular. CMP-3-deoxy-D-manno-oct-2-ulosonate:(KDO)-lipid IVA 3-deoxy-D-manno-oct-2-ulosonate transferase (EC 2.4.99.13), encoded by VC0233.
- H(+) + diphosphate(3-) + CMP-3-deoxy-D-manno-octulosonate ⇌ CTP(3-) + 3-deoxy-D-manno-octulosonate in the intracellular. CTP:3-deoxy-D-manno-octulosonate cytidylyltransferase (EC 2.7.7.38), encoded by VC1875.
- phosphate + 3-deoxy-D-manno-octulosonate ⇌ 8-phosphonato-3-deoxy-D-manno-oct-2-ulosonate(3-) + H2O in the intracellular. 3-Deoxy-D-manno-octulosonate-8-phosphate 8-phosphohydrolase (EC 3.1.3.45), encoded by VC2524.
- D-arabinose 5-phosphate + H2O + phosphoenolpyruvate ⇌ 8-phosphonato-3-deoxy-D-manno-oct-2-ulosonate(3-) + phosphate in the intracellular. phosphoenolpyruvate:D-arabinose-5-phosphate C-(1-carboxyvinyl)transferase (phosphate-hydrolysing, 2-carboxy-2-oxoethyl-forming) (EC 2.5.1.55, 4.1.2.16), encoded by VC2175.
- H(+) + (KDO)-lipid IVA + CMP ⇌ lipid IVA(4-) + CMP-3-deoxy-D-manno-octulosonate in the intracellular. CMP-3-deoxy-D-manno-oct-2-ulosonate:lipid IVA 3-deoxy-D-manno-oct-2-ulosonate transferase (EC 2.4.99.12), encoded by VC0233.
- H(+) + lipid IVA(4-) + ADP ⇌ lipid A disaccharide + ATP in the intracellular. ATP:2,3,2',3'-tetrakis(3-hydroxytetradecanoyl)-D-glucosaminyl-beta-D-1,6-glucosaminyl-alpha-phosphate 4-O'-phosphotransferase (EC 2.7.1.130), encoded by VC1877.
- H(+) + lipid A disaccharide + UDP ⇌ UDP-2,3-bis(3-hydroxytetradecanoyl)-D-glucosamine(2-) + lipid X(2-) in the intracellular. UDP-2,3-bis(3-hydroxytetradecanoyl)glucosamine:2,3-bis-(3-hydroxytetradecanoyl)-alpha-D-glucosaminyl-1-phosphate 2,3-bis(3-hydroxytetradecanoyl)-glucosaminyltransferase (EC 2.4.1.182), encoded by VC2247.
- 2 H(+) + lipid X(2-) + UMP(2-) ⇌ UDP-2,3-bis(3-hydroxytetradecanoyl)-D-glucosamine(2-) + H2O in the intracellular. UDP-2,3-bis[(3R)-3-hydroxymyristoyl]-alpha-D-glucosamine 2,3-bis[(3R)-3-hydroxymyristoyl]-beta-D-glucosaminyl 1-phosphate phosphohydrolase (EC 3.6.1.54), encoded by VC1850.
- UDP-2,3-bis(3-hydroxytetradecanoyl)-D-glucosamine(2-) + holo-[acyl-carrier protein] ⇌ (3R)-3-Hydroxytetradecanoyl-[acyl-carrier protein] + UDP-3-O-[(3R)-3-hydroxytetradecanoyl]-D-glucosamine(1-) in the intracellular. (3R)-3-hydroxymyristoyl-[acyl-carrier protein]:UDP-3-O-[(3R)-3-hydroxymyristoyl]-alpha-D-glucosamine N-acetyltransferase (EC 2.3.1.191), encoded by VC2250.
- UDP-3-O-[(3R)-3-hydroxytetradecanoyl]-N-acetyl-alpha-D-glucosamine + holo-[acyl-carrier protein] ⇌ (3R)-3-Hydroxytetradecanoyl-[acyl-carrier protein] + UDP-N-acetyl-alpha-D-glucosamine(2-) in the intracellular. (R)-3-Hydroxytetradecanoly-[acyl-carrier-protein]:UDP-N-acetyl-glucosamine 3-O-(3-hydroxytetradecanoyl)transferase (EC 2.3.1.129), encoded by VC2248.
- H2O + UDP-3-O-[(3R)-3-hydroxytetradecanoyl]-N-acetyl-alpha-D-glucosamine ⇌ UDP-3-O-[(3R)-3-hydroxytetradecanoyl]-D-glucosamine(1-) + acetate in the intracellular. UDP-3-O-[(3R)-3-hydroxymyristoyl]-N-acetylglucosamine amidohydrolase (EC 3.5.1.108), encoded by VC2396.
- H(+) + 4-phospho-(KDO)-lipid IVA + ADP ⇌ (KDO)-lipid IVA + ATP in the intracellular. ATP:(KDO)-lipid IVA 3-deoxy-alpha-D-manno-oct-2-ulopyranose 4-phosphotransferase (EC 2.7.1.166), encoded by VC0227.
- ADP-D-glycero-D-manno-heptose(2-) ⇌ ADP-L-glycero-beta-D-manno-heptose in the intracellular. ADP-D-glycero-D-manno-heptose 6-epimerase (EC 5.1.3.20), encoded by VC0240.
- H2O + D-glycero-alpha-D-manno-heptose 1,7-bisphosphate ⇌ D-glycero-alpha-D-manno-heptose 1-phosphate + phosphate in the intracellular. D-glycero-alpha-D-manno-heptose 1,7-bisphosphate 7-phosphohydrolase (EC 3.1.3.83), encoded by VC0908.
- sedoheptulose 7-phosphate(2-) ⇌ D-glycero-alpha-D-manno-heptose 7-phosphate in the intracellular. D-glycero-alpha-D-manno-heptose 7-phosphate aldose-ketose-isomerase (EC 5.3.1.28), encoded by VC2230.

Subsystem: Lipopolysaccharide biosynthesis